One subsystem of 1311573.5 (emmamglass/PATHGENN), a genome-scale metabolic model of Helicobacter pylori UM032: 39 reactions and 11 genes.
The model file names no subsystems; reactions are grouped by the subsystem or pathway that their identifiers have in BiGG, VMH, KEGG or MetaCyc, so a group may be only a fragment of its pathway.
Identifiers like hpyr:K747_05625 are KEGG genes, often of other species, which seem to stand in for this genome's matching genes.

1. ACCOACr, EC 6.4.1.2
   ATP + Acetyl-CoA + H2CO3 -> Malonyl-CoA + ADP + Phosphate + H+  (cytosol)
   Genes: hpyr:K747_05625 or hpyr:K747_06855 or hpyr:K747_06165 or hpyr:K747_05630

2. FabD, EC 2.3.1.39, 2.3.1.85, 2.3.1.86
   H+ + Malonyl-CoA + ACP <-> Malonyl-acyl-carrierprotein- + CoA  (cytosol)
   Genes: hpyr:K747_09255

3. 3-oxo-hexanoyl-[acyl-carrier protein] synthase, EC 2.3.1.179, 2.3.1.180, 2.3.1.41
   Butyryl-ACP + Malonyl-acyl-carrierprotein- <-> CO2 + 3-Oxohexanoyl-[acp] + ACP  (cytosol)
   Genes: hpyr:K747_06860

4. 3-Hydroxyhexanoyl-[Acyl-Carrier Protein] Reductase, EC 1.1.1.100, 2.3.1.85, 2.3.1.86
   D-3-Hydroxyhexanoyl-[acp] + NADP <-> 3-Oxohexanoyl-[acp] + NADPH  (cytosol)
   Genes: hpyr:K747_06875 or pmx:PERMA_1399

5. 3-oxoacyl-[acyl-carrier-protein] synthase, EC 2.3.1.179, 2.3.1.180, 2.3.1.41
   Myristoyl-ACP + Malonyl-acyl-carrierprotein- <-> CO2 + 3-oxohexadecanoyl-acp + ACP  (cytosol)
   Genes: hpyr:K747_06860

6. (3R)-3-Hydroxypalmitoyl-[acyl-carrier-protein]:NADP+ oxidoreductase, EC 1.1.1.100, 2.3.1.85, 2.3.1.86
   R-3-hydroxypalmitoyl-acyl-carrierprotein- + NADP + 2 H+ <-> 3-oxohexadecanoyl-acp + NADPH  (cytosol)
   Genes: hpyr:K747_06875 or pmx:PERMA_1399

7. 3-oxo-decanoyl-[acyl-carrier protein] synthase, EC 2.3.1.179, 2.3.1.180, 2.3.1.41
   Octanoyl-ACP + Malonyl-acyl-carrierprotein- <-> CO2 + 3-oxodecanoyl-acp + ACP  (cytosol)
   Genes: hpyr:K747_06860

8. (3R)-3-Hydroxydecanoyl-[acyl-carrier-protein]:NADP+ oxidoreductase, EC 1.1.1.100, 2.3.1.85, 2.3.1.86
   (R)-3-Hydroxydecanoyl-[acyl-carrier protein] + NADP <-> 3-oxodecanoyl-acp + NADPH + H+  (cytosol)
   Genes: hpyr:K747_06875 or pmx:PERMA_1399

9. Beta-Ketoacyl-Acp Synthetase, EC 2.3.1.179, 2.3.1.180, 2.3.1.41
   Dodecanoyl-ACP + Malonyl-acyl-carrierprotein- <-> CO2 + 3-oxotetradecanoyl-acp + ACP  (cytosol)
   Genes: hpyr:K747_06860

10. 3-Oxo-Meristoyl-[Acyl-Carrier Protein] Reductase, EC 1.1.1.100, 2.3.1.85, 2.3.1.86
   NADP + HMA <-> 3-oxotetradecanoyl-acp + NADPH  (cytosol)
   Genes: hpyr:K747_06875 or pmx:PERMA_1399

11. 3-oxo-octanoyl-[acyl-carrier protein] synthase, EC 2.3.1.179, 2.3.1.180, 2.3.1.41
   Hexanoyl-ACP + H+ + Malonyl-acyl-carrierprotein- <-> CO2 + 3-oxooctanoyl-acp + ACP  (cytosol)
   Genes: hpyr:K747_06860

12. (3R)-3-Hydroxyoctanoyl-[acyl-carrier-protein]:NADP+ oxidoreductase, EC 1.1.1.100, 2.3.1.85, 2.3.1.86
   (R)-3-Hydroxyoctanoyl-[acyl-carrier protein] + NADP <-> 3-oxooctanoyl-acp + NADPH + H+  (cytosol)
   Genes: hpyr:K747_06875 or pmx:PERMA_1399

13. Acetoacetyl-[Acyl-Carrier Protein] Synthase, EC 2.3.1.179, 2.3.1.180, 2.3.1.41
   Acetyl-ACP + Malonyl-acyl-carrierprotein- <-> CO2 + Acetoacetyl-ACP + ACP  (cytosol)
   Genes: hpyr:K747_06860

14. (3R)-3-Hydroxybutanoyl-[acyl-carrier protein]:NADP+ oxidoreductase, EC 1.1.1.100, 2.3.1.85, 2.3.1.86
   (R)-3-Hydroxybutanoyl-[acyl-carrier protein] + NADP <-> Acetoacetyl-ACP + NADPH  (cytosol)
   Genes: hpyr:K747_06875 or pmx:PERMA_1399

15. 3-oxo-dodecanoyl-[acyl-carrier protein] synthase, EC 2.3.1.179, 2.3.1.180, 2.3.1.41
   Decanoyl-ACP + Malonyl-acyl-carrierprotein- <-> CO2 + 3-oxododecanoyl-acp + ACP  (cytosol)
   Genes: hpyr:K747_06860

16. 3-Oxo-Dodecanoyl-[Acyl-Carrier Protein] Reductase, EC 1.1.1.100, 2.3.1.85, 2.3.1.86
   D-3-Hydroxydodecanoyl-[acp] + NADP <-> 3-oxododecanoyl-acp + NADPH  (cytosol)
   Genes: hpyr:K747_06875 or pmx:PERMA_1399

17. 3-Oxoacyl-[Acyl-Carrier-Protein] Synthase Homolog, EC 2.3.1.-, 2.3.1.179, 2.3.1.41
   hexadecanoyl-acp + H+ + Malonyl-acyl-carrierprotein- <-> 3-Oxostearoyl-[acp] + CO2 + ACP  (cytosol)
   Genes: hpyr:K747_06860

18. Fatty-Acid Synthase, EC 2.3.1.85, 2.3.1.86, 4.2.1.58
   (R)-3-Hydroxyoctanoyl-[acyl-carrier protein] <-> (2E)-Octenoyl-[acp] + H2O  (cytosol)
   Genes: hef:HPF16_0027

19. Enoyl-[Acyl-Carrier-Protein] Reductase (Nadph) (N-C8:0), EC 1.3.1.10, 1.3.1.39, 2.3.1.85
   NADPH + H+ + (2E)-Octenoyl-[acp] <-> NADP + Octanoyl-ACP  (cytosol)
   Genes: hpyr:K747_09625

20. Trans Oct-2-Enoyl-[Acp] Reductase, EC 1.3.1.9, 2.3.1.86
   NAD + Octanoyl-ACP <-> NADH + H+ + (2E)-Octenoyl-[acp]  (cytosol)
   Genes: hpyr:K747_09625

21. Fatty-Acid Synthase, EC 2.3.1.85, 2.3.1.86, 4.2.1.58
   D-3-Hydroxyhexanoyl-[acp] <-> (2E)-Hexenoyl-[acp] + H2O  (cytosol)
   Genes: hef:HPF16_0027

22. Enoyl-[Acyl-Carrier-Protein] Reductase (Nadph) (N-C6:0), EC 1.3.1.10, 1.3.1.39, 2.3.1.85
   NADPH + H+ + (2E)-Hexenoyl-[acp] <-> NADP + Hexanoyl-ACP  (cytosol)
   Genes: hpyr:K747_09625

23. Trans Hex-2-Enoyl-[Acp]-Reductase, EC 1.3.1.9, 2.3.1.86
   NAD + Hexanoyl-ACP <-> NADH + H+ + (2E)-Hexenoyl-[acp]  (cytosol)
   Genes: hpyr:K747_09625

24. Fatty-Acid Synthase, EC 2.3.1.85, 2.3.1.86, 4.2.1.58
   (R)-3-Hydroxydecanoyl-[acyl-carrier protein] <-> (2E)-Decenoyl-[acp] + H2O + H+  (cytosol)
   Genes: hef:HPF16_0027

25. 2enoyl-acp reductase (c10:0), EC 1.3.1.9, 2.3.1.86
   NAD + Decanoyl-ACP <-> NADH + 2 H+ + (2E)-Decenoyl-[acp]  (cytosol)
   Genes: hpyr:K747_09625

26. Enoyl-[Acyl-Carrier-Protein] Reductase (Nadph) (N-C10:0), EC 1.3.1.10, 2.3.1.85
   NADPH + 2 H+ + (2E)-Decenoyl-[acp] <-> NADP + Decanoyl-ACP  (cytosol)
   Genes: hpyr:K747_09625

27. Crotonoyl-[Acyl-Carrier-Protein] Hydratase, EC 4.2.1.58
   (R)-3-Hydroxybutanoyl-[acyl-carrier protein] <-> But-2-enoyl-[acyl-carrier protein] + H2O  (cytosol)
   Genes: hef:HPF16_0027

28. 2enoyl-acp reductase (c4:0), EC 1.3.1.9, 2.3.1.86
   NAD + Butyryl-ACP <-> NADH + 2 H+ + But-2-enoyl-[acyl-carrier protein]  (cytosol)
   Genes: hpyr:K747_09625

29. Enoyl-[Acyl-Carrier-Protein] Reductase (Nadph) (N-C4:0), EC 1.3.1.10
   NADPH + 2 H+ + But-2-enoyl-[acyl-carrier protein] <-> NADP + Butyryl-ACP  (cytosol)
   Genes: hpyr:K747_09625

30. Fatty-Acid Synthase, EC 2.3.1.85, 2.3.1.86, 4.2.1.58
   D-3-Hydroxydodecanoyl-[acp] <-> (2E)-Dodecenoyl-[acp] + H2O  (cytosol)
   Genes: hef:HPF16_0027

31. Trans Dodec-2-Enoyl-[Acp] Reductase, EC 1.3.1.9, 2.3.1.86
   NAD + Dodecanoyl-ACP <-> NADH + 2 H+ + (2E)-Dodecenoyl-[acp]  (cytosol)
   Genes: hpyr:K747_09625

32. Enoyl-[Acyl-Carrier-Protein] Reductase (Nadph) (N-C12:0), EC 1.3.1.10, 1.3.1.39, 2.3.1.85
   NADPH + 2 H+ + (2E)-Dodecenoyl-[acp] <-> NADP + Dodecanoyl-ACP  (cytosol)
   Genes: hpyr:K747_09625

33. Fatty-Acid Synthase, EC 2.3.1.85, 2.3.1.86, 4.2.1.59
   HMA <-> (2E)-Tetradecenoyl-[acp] + H2O  (cytosol)
   Genes: hef:HPF16_0027

34. C-acyltransferase(decarboxylating, oxoacyl- and enoyl-reducing), EC 1.3.1.9, 2.3.1.86
   NAD + Myristoyl-ACP <-> NADH + 2 H+ + (2E)-Tetradecenoyl-[acp]  (cytosol)
   Genes: hpyr:K747_09625

35. C-acyltransferase(decarboxylating, oxoacyl- and enoyl-reducing and, EC 1.3.1.10, 2.3.1.85
   NADP + Myristoyl-ACP <-> NADPH + 2 H+ + (2E)-Tetradecenoyl-[acp]  (cytosol)
   Genes: hpyr:K747_09625

36. Fatty-Acid Synthase, EC 2.3.1.85, 2.3.1.86, 4.2.1.61
   2 H+ + R-3-hydroxypalmitoyl-acyl-carrierprotein- <-> (2E)-Hexadecenoyl-[acp] + H2O  (cytosol)
   Genes: hef:HPF16_0027

37. Hexadecanoyl-[Acyl-Carrier Protein:Malonyl-Coa, EC 1.3.1.10, 2.3.1.85
   NADPH + H+ + (2E)-Hexadecenoyl-[acp] <-> NADP + hexadecanoyl-acp  (cytosol)
   Genes: hpyr:K747_09625

38. 2enoyl-acp reductase (c16:0), EC 1.3.1.9, 2.3.1.86
   NAD + hexadecanoyl-acp <-> NADH + H+ + (2E)-Hexadecenoyl-[acp]  (cytosol)
   Genes: hpyr:K747_09625

39. Acyl-Coenzyme A Ligase, EC 6.2.1.3
   Palmitate + ATP + CoA -> Palmitoyl-CoA + PPi + AMP + H+  (cytosol)
   Genes: ful:C4N20_00865

Genes: hpyr:K747_05625, hpyr:K747_06855, hpyr:K747_06165, hpyr:K747_05630, hpyr:K747_06875, pmx:PERMA_1399, hpyr:K747_09255, hpyr:K747_06860, hef:HPF16_0027, hpyr:K747_09625, ful:C4N20_00865

Subsystem: Fatty acid biosynthesis